Pathway: Propanoate metabolism - Burkholderia sp. HB1
KEGG pathway buq00640
Organism: Burkholderia sp. HB1 (Prokaryotes > Bacteria > Betaproteobacteria > Burkholderia)
Derived from the reference map by orthology, which does not show that the pathway is active here.
Class: Metabolism > Carbohydrate metabolism

## Methylcitrate cycle (module M00982, complete in this genome)
1) Oxaloacetate + Propanoyl-CoA <=> 2-Methylcitrate. 2-Methylcitrate + CoA <=> Propanoyl-CoA + Oxaloacetate + H2O (R00931, EC 2.3.3.5). Catalysed by 2-methylcitrate synthase: AC233_24300, AC233_25670.
2) 2-Methylcitrate => 2-Methyl-trans-aconitate. 2-Methylcitrate <=> 2-Methyl-trans-aconitate + H2O (R11263, EC 4.2.1.117). Catalysed by 2-methylcitrate dehydratase (2-methyl-trans-aconitate forming): AC233_24295.
3) 2-Methyl-trans-aconitate <=> (Z)-But-2-ene-1,2,3-tricarboxylate (R11264, EC 5.3.3.-). Catalysed by 2-methylaconitate isomerase: AC233_09600, AC233_24290.
- Alternative to steps 2-3: 2-Methylcitrate => (Z)-But-2-ene-1,2,3-tricarboxylate. 2-Methylcitrate <=> (Z)-But-2-ene-1,2,3-tricarboxylate + H2O (R04424, EC 4.2.1.79). Catalysed by 2-methylcitrate dehydratase: prpD (AC233_25680).
4) (Z)-But-2-ene-1,2,3-tricarboxylate <=> (2S,3R)-3-Hydroxybutane-1,2,3-tricarboxylate. (2S,3R)-3-Hydroxybutane-1,2,3-tricarboxylate <=> (Z)-But-2-ene-1,2,3-tricarboxylate + H2O (R04425, EC 4.2.1.99). Catalysed by aconitate hydratase A / 2-methylisocitrate dehydratase: acnA (AC233_09585), acnA (AC233_25685).
5) (2S,3R)-3-Hydroxybutane-1,2,3-tricarboxylate <=> Succinate. (2S,3R)-3-Hydroxybutane-1,2,3-tricarboxylate <=> Pyruvate + Succinate (R00409, EC 4.1.3.30). Catalysed by isocitrate/methylisocitrate lyase: AC233_10050.
6) Succinate => Fumarate. Quinone + Succinate <=> Hydroquinone + Fumarate (R02164, EC 1.3.5.1). Catalysed by succinate dehydrogenase flavoprotein subunit: AC233_25060, AC233_25640; succinate dehydrogenase iron-sulfur subunit: sdhB (AC233_25065), sdhB (AC233_25635); succinate dehydrogenase cytochrome b subunit: AC233_25050, AC233_25650; succinate dehydrogenase membrane anchor subunit: AC233_25055, AC233_25645.
7) Fumarate => (S)-Malate. (S)-Malate <=> Fumarate + H2O (R01082, EC 4.2.1.2). Catalysed by fumarate hydratase, class I: AC233_05750; fumarate hydratase, class II: AC233_13265.
8) (S)-Malate => Oxaloacetate. (S)-Malate + NAD+ <=> Oxaloacetate + NADH + H+ (R00342, EC 1.1.1.37). Catalysed by malate dehydrogenase: AC233_25660.

## Further reactions
- Propanoyl-CoA <=> Propenoyl-CoA. Electron-transferring flavoprotein + Propanoyl-CoA <=> Reduced electron-transferring flavoprotein + Propenoyl-CoA (R04432, EC 1.3.8.1). Catalysed by butyryl-CoA dehydrogenase: AC233_01155.
- Propenoyl-CoA <=> 3-Hydroxypropionyl-CoA. 3-Hydroxypropionyl-CoA <=> Propenoyl-CoA + H2O (R03045, EC 4.2.1.17). Catalysed by enoyl-CoA hydratase: AC233_15895.
- 3-Oxopropanoate => Acetyl-CoA. 3-Oxopropanoate + CoA + NAD+ <=> Acetyl-CoA + CO2 + NADH + H+ (R00705, EC 1.2.1.18, 1.2.1.27). Catalysed by malonate-semialdehyde dehydrogenase (acetylating) / methylmalonate-semialdehyde dehydrogenase: AC233_17745, AC233_21455, AC233_23370.
- 3-Oxopropanoate => Acetyl-CoA. 3-Oxopropanoate + CoA + NADP+ <=> Acetyl-CoA + CO2 + NADPH + H+ (R00706, EC 1.2.1.18). Catalysed by malonate-semialdehyde dehydrogenase (acetylating) / methylmalonate-semialdehyde dehydrogenase: AC233_17745, AC233_21455, AC233_23370.
- Propanoyl-CoA <=> Propionyladenylate. Propionyladenylate + CoA <=> AMP + Propanoyl-CoA (R00926, EC 6.2.1.1, 6.2.1.17). Catalysed by acetyl-CoA synthetase: AC233_05760, AC233_09565, AC233_21460, AC233_31115; propionyl-CoA synthetase: prpE (AC233_12535).
- Propionyladenylate <=> Propanoate. ATP + Propanoate <=> Diphosphate + Propionyladenylate (R01354, EC 6.2.1.1, 6.2.1.17). Catalysed by acetyl-CoA synthetase: AC233_05760, AC233_09565, AC233_21460, AC233_31115; propionyl-CoA synthetase: prpE.
- Propanoyl phosphate <=> Propanoyl-CoA. Propanoyl-CoA + Orthophosphate <=> Propanoyl phosphate + CoA (R00921, EC 2.3.1.8). Catalysed by phosphate acetyltransferase: AC233_31445, AC233_32240.
- Enzyme N6-(dihydrolipoyl)lysine => Enzyme N6-(lipoyl)lysine. Enzyme N6-(dihydrolipoyl)lysine + NAD+ <=> Enzyme N6-(lipoyl)lysine + NADH + H+ (R07618, EC 1.8.1.4). Catalysed by dihydrolipoyl dehydrogenase: AC233_09420, AC233_11790, AC233_27495.
- Propanoate <=> Propanoyl-CoA. Acetyl-CoA + Propanoate <=> Acetate + Propanoyl-CoA (R00928, EC 2.8.3.1). Catalysed by propionate CoA-transferase: AC233_09510.
- Propanoate <=> Propanoyl phosphate. ATP + Propanoate <=> ADP + Propanoyl phosphate (R01353, EC 2.7.2.1). Catalysed by acetate kinase: AC233_20110, AC233_32235.
- 3-Oxopropanoate <=> beta-Alanine. L-Alanine + 3-Oxopropanoate <=> Pyruvate + beta-Alanine (R00907, EC 2.6.1.18). Catalysed by beta-alanine--pyruvate transaminase: AC233_28090.
- beta-Alanine <=> 3-Oxopropanoate. beta-Alanine + 2-Oxoglutarate <=> 3-Oxopropanoate + L-Glutamate (R00908, EC 2.6.1.19). Catalysed by 4-aminobutyrate aminotransferase: AC233_28850.
- Acetyl-CoA => Malonyl-CoA. ATP + Acetyl-CoA + HCO3- <=> ADP + Orthophosphate + Malonyl-CoA (R00742, EC 6.4.1.2). Catalysed by acetyl-CoA carboxylase, biotin carboxylase subunit: AC233_15570; acetyl-CoA carboxylase carboxyl transferase subunit alpha: AC233_11370; acetyl-CoA carboxylase carboxyl transferase subunit beta: AC233_25405; acetyl-CoA carboxylase biotin carboxyl carrier protein: AC233_15565.
- (S)-Methylmalonate semialdehyde => Propanoyl-CoA. (S)-Methylmalonate semialdehyde + CoA + NAD+ <=> Propanoyl-CoA + CO2 + NADH + H+ (R00935, EC 1.2.1.27). Catalysed by malonate-semialdehyde dehydrogenase (acetylating) / methylmalonate-semialdehyde dehydrogenase: AC233_17745, AC233_21455, AC233_23370.
- Succinate <=> Succinyl-CoA. ATP + Succinate + CoA <=> ADP + Orthophosphate + Succinyl-CoA (R00405, EC 6.2.1.5). Catalysed by succinyl-CoA synthetase alpha subunit: AC233_14955; succinyl-CoA synthetase beta subunit: sucC (AC233_14960).
- Glycerone phosphate => Methylglyoxal. Glycerone phosphate <=> Methylglyoxal + Orthophosphate (R01016, EC 4.2.3.3). Catalysed by methylglyoxal synthase: AC233_05175.
- (S)-Lactate <=> Lactoyl-CoA. Lactoyl-CoA + Propanoate <=> (S)-Lactate + Propanoyl-CoA (R01449, EC 2.8.3.1). Catalysed by propionate CoA-transferase: AC233_09510.

## Modules complete in this genome
- Methylcitrate cycle (M00982)
